BY (cumbof/muODE): L-leucine degradation IV (Stickland reaction)
Organism: an organism or community that the file does not name
3 reactions and 1 gene.

1. L-Leucine:2-oxoglutarate aminotransferase (rxn00806_c0), EC 2.6.1.42
   2-Oxoglutarate + L-Leucine <-> L-Glutamate + 4MOP  (cytosol)
   Genes: CM170637_1_239

2. L-Valine:2-oxoglutarate aminotransferase (rxn00903_c0), EC 2.6.1.42
   2-Oxoglutarate + L-Valine <-> L-Glutamate + 3-Methyl-2-oxobutanoate  (cytosol)
   Genes: CM170637_1_239

3. L-Isoleucine:2-oxoglutarate aminotransferase (rxn01575_c0), EC 2.6.1.42
   2-Oxoglutarate + L-Isoleucine <-> L-Glutamate + 3MOP  (cytosol)
   Genes: CM170637_1_239